A KEGG organism pathway
Organism: Caulobacter sp. FWC26 (Prokaryotes > Bacteria > Alphaproteobacteria > Caulobacter)
Projected from a reference pathway through KEGG orthologs, so not all of it need apply to this organism.

## Genes
- CSW63_10220: amino acid racemase [K01779; EC 5.1.1.13]

## Compounds on the reference map, across all species
L-Serine; Viomycin; Bleomycin B2; Microcystin LR; Gramicidin S; Pristinamycin IA; Mycosubtilin; Tyrocidine; Fengycin; Surfactin; Lichenysin D; Iturin A; Bacillomycin D; Syringomycin; Bacitracin A; Aminomalonyl-[acp]; Colibactin

The pathway described above: Nonribosomal peptide structures - Caulobacter sp. FWC26
KEGG pathway cauf01054
Class: Metabolism > Metabolism of terpenoids and polyketides
